Beta-alanine metabolism in Leclercia adecarboxylata KY2
Subsystem of AGORA2 Leclercia adecarboxylata KY2, a genome-scale metabolic model of Leclercia adecarboxylata KY2, version 2.01. It holds 4 reactions and 5 genes.
Reactions are grouped by the subsystem they have in other AGORA2 strains.

1. Aminobutyraldehyde Dehydrogenase, EC 1.2.1.-, 1.2.1.19, 1.2.1.3
   4-Aminobutanal + H2O + NAD+ => 4-Aminobutanoate + 2 H+ + NADH  (cytoplasm)
   Genes: RP28_RS15760 or RP28_RS11545 or RP28_RS11690 or RP28_RS01620

2. 4-Aminobutyraldehyde:nad[c]+ oxidoreductase, EC 1.2.1.3
   4-Aminobutanal + H2O + NADP+ <=> 4-Aminobutanoate + 2 H+ + NADPH  (cytoplasm)
   Genes: RP28_RS11545 or RP28_RS15760

3. Aspartate 1-Decarboxylase, EC 4.1.1.11, 4.1.1.15
   L-aspartate + H+ => beta-alanine + CO2  (cytoplasm)
   Genes: RP28_RS10440

4. Beta-Aminopropion Aldehyde:NAD+ Oxidoreductase
   beta-Aminopropion aldehyde + H2O + NAD+ => beta-alanine + 2 H+ + NADH  (cytoplasm)
   Genes: RP28_RS15760 or RP28_RS11545